One subsystem of KBase model GCF_000208405.1, a genome-scale metabolic model of Selenomonas sputigena ATCC 35185: 5 reactions and 3 genes.
The model file names no subsystems; reactions are grouped by the subsystem or pathway that their identifiers have in BiGG, VMH, KEGG or MetaCyc, so a group may be only a fragment of its pathway.

reaction | equation | compartment | EC | gene rule | PMID
Undecaprenyl-diphosphate phosphohydrolase | H2O + Bactoprenyl diphosphate -> Phosphate + 2 H+ + Undecaprenylphosphate | cytosol | 3.6.1.27 | SELSP_RS03475 | -
UDPMurAc(oyl-L-Ala-D-gamma-Glu-L-Lys-D-Ala-D-Ala):undecaprenyl-phosphate phospho-N-acetylmuramoyl-pentapeptide-transferase | Undecaprenylphosphate + UDPMurAc(oyl-L-Ala-D-gamma-Glu-L-Lys-D-Ala-D-Ala) <-> UMP + MurAc(oyl-L-Ala-D-gamma-Glu-L-Lys-D-Ala-D-Ala)-diphospho- undecaprenol | cytosol | 2.7.8.13 | SELSP_RS09220 | -
UDP-N-acetylmuramoyl-L-alanyl-gamma-D-glutamyl-meso-2,6-diaminopimeloyl-D-alanyl-D-alanine:undecaprenyl-phosphate phospho-N-acetylmuramoyl-pentapeptide-transferase | Undecaprenylphosphate + UDP-N-acetylmuramoyl-L-alanyl-D-glutamyl-6-carboxy-L-lysyl-D-alanyl- D-alanine <-> UMP + Undecaprenyl-diphospho-N-acetylmuramoyl-L-alanyl-D-glutamyl-meso-2-6-diaminopimeloyl-D-alanyl-D-alanine | cytosol | 2.7.8.13 | SELSP_RS09220 | -
UDP-N-acetyl-D-glucosamine:undecaprenyl-diphospho-N-acetylmuramoyl-L-alanyl-gamma-D-glutamyl-meso-2,6-diaminopimeloyl-D-alanyl-D-alanine 4-beta-N-acetylglucosaminlytransferase | UDP-N-acetylglucosamine + Undecaprenyl-diphospho-N-acetylmuramoyl-L-alanyl-D-glutamyl-meso-2-6-diaminopimeloyl-D-alanyl-D-alanine <-> UDP + Undecaprenyl-diphospho-N-acetylmuramoyl--N-acetylglucosamine-L-ala-D-glu-meso-2-6-diaminopimeloyl-D-ala-D-ala | cytosol | 2.4.1.227 | SELSP_RS09210 | -
UDP-N-acetyl-D-glucosamine:N-acetyl-alpha-D-muramyl(oyl-L-Ala-gamma-D-Glu-L-Lys-D-Ala-D-Ala)-diphosphoundecaprenol 4-beta-N-acetylglucosaminlytransferase | UDP-N-acetylglucosamine + MurAc(oyl-L-Ala-D-gamma-Glu-L-Lys-D-Ala-D-Ala)-diphospho- undecaprenol <-> UDP + Undecaprenyl-diphospho-N-acetylmuramoyl-(N-acetylglucosamine)-L-alanyl-gamma-D-glutamyl-L-lysyl-D-alanyl-D-alanine | cytosol | 2.4.1.227 | SELSP_RS09210 | -

Subsystem: Peptidoglycan biosynthesis